One subsystem of Path2Models BMID000000141925, a genome-scale metabolic model of Caulobacter segnis (strain ATCC 21756 / DSM 7131 / JCM 7823 / NBRC 15250 / LMG 17158 / TK0059): 4 reactions and 2 genes.
The model assigns no subsystems; reactions are grouped by the KEGG pathway of their KEGG reaction, so a group may be only a fragment of its pathway. Arrows are two-way because the pipeline did not curate directions.

1. protein N6-(octanoyl)lysine:sulfur sulfurtransferase, EC 2.8.1.8
   2 5'-deoxyadenosine + 2 L-methionine zwitterion + a [lipoyl-carrier protein] N6-lipoyl-L-lysine <-> 2 S-adenosyl-L-methionine + Protein N6-(octanoyl)lysine + 2 a sulfur acceptor  (intracellular)
   Genes: Cseg_1975
   KEGG R07767

2. octanoyl-[acp]:protein N6-octanoyltransferase, EC 2.3.1.181
   apoprotein + octanoyl-[acyl-carrier protein] <-> Protein N6-(octanoyl)lysine + holo-[acyl-carrier protein]  (intracellular)
   Genes: Cseg_2827
   KEGG R07766

3. lipoyl-[acp]:protein N6-lipoyltransferase, EC 2.3.1.181
   holo-[acyl-carrier protein] + a [lipoyl-carrier protein] N6-lipoyl-L-lysine <-> Lipoyl-[acp] + apoprotein  (intracellular)
   Genes: Cseg_2827
   KEGG R07769

4. octanoyl-[acp]:sulfur sulfurtransferase, EC 2.8.1.8
   2 5'-deoxyadenosine + 2 L-methionine zwitterion + Lipoyl-[acp] <-> 2 S-adenosyl-L-methionine + 2 a sulfur acceptor + octanoyl-[acyl-carrier protein]  (intracellular)
   Genes: Cseg_1975
   KEGG R07768

Subsystem: Lipoic acid metabolism